Metabolic pathways - Aeromicrobium duanguangcaii (part 2 of 4)
KEGG pathway adb01100
Organism: Aeromicrobium duanguangcaii (Prokaryotes > Bacteria > Actinomycetota > Aeromicrobium)
Projected from a reference pathway through KEGG orthologs, so not all of it need apply to this organism.
Only part of this genome's gene assignments is listed here.

Pentose phosphate pathway, non-oxidative phase, fructose-6P => ribose-5P (module M00007, complete in this genome)
(1) D-Fructose 6-phosphate + D-Glyceraldehyde 3-phosphate <=> D-Erythrose 4-phosphate + D-Xylulose 5-phosphate (R01067, EC 2.2.1.1). Catalysed by transketolase: tkt (NP095_08815), tkt (NP095_12610).
(2) D-Erythrose 4-phosphate + D-Fructose 6-phosphate <=> Sedoheptulose 7-phosphate + D-Glyceraldehyde 3-phosphate. Sedoheptulose 7-phosphate + D-Glyceraldehyde 3-phosphate <=> D-Erythrose 4-phosphate + D-Fructose 6-phosphate (R08575, EC 2.2.1.2). Catalysed by transaldolase: tal (NP095_08820).
(3) Sedoheptulose 7-phosphate + D-Glyceraldehyde 3-phosphate <=> D-Ribose 5-phosphate + D-Xylulose 5-phosphate (R01641, EC 2.2.1.1). Catalysed by transketolase: tkt.
(4) D-Xylulose 5-phosphate <=> D-Ribulose 5-phosphate. D-Ribulose 5-phosphate <=> D-Xylulose 5-phosphate (R01529, EC 5.1.3.1). Catalysed by ribulose-phosphate 3-epimerase: rpe (NP095_07360).
(5) D-Ribulose 5-phosphate <=> D-Ribose 5-phosphate. Reaction R01056.

Glycine cleavage system (module M00621, complete in this genome)
(1) Glycine + Lipoylprotein <=> [Protein]-S8-aminomethyldihydrolipoyllysine + CO2 (R03425, EC 1.4.4.2). Catalysed by glycine cleavage system P protein (glycine dehydrogenase): gcvP (NP095_08020).
(2) [Protein]-S8-aminomethyldihydrolipoyllysine + Tetrahydrofolate <=> Dihydrolipoylprotein + 5,10-Methylenetetrahydrofolate + Ammonia (R04125, EC 2.1.2.10). Catalysed by glycine cleavage system T protein (aminomethyltransferase): gcvT (NP095_05760).
(3) Dihydrolipoylprotein <=> Lipoylprotein. Dihydrolipoylprotein + NAD+ <=> Lipoylprotein + NADH + H+ (R03815, EC 1.8.1.4). Catalysed by dihydrolipoyl dehydrogenase: lpdA (NP095_05740).
(4) From the substrate of step 2: Glycine + Tetrahydrofolate <=> Ammonia + 5,10-Methylenetetrahydrofolate. Glycine + Tetrahydrofolate + NAD+ <=> 5,10-Methylenetetrahydrofolate + Ammonia + CO2 + NADH + H+ (R01221, EC 1.4.1.27). Catalysed by glycine cleavage system P protein (glycine dehydrogenase): gcvP; dihydrolipoyl dehydrogenase: lpdA; glycine cleavage system T protein (aminomethyltransferase): gcvT; glycine cleavage system H protein: gcvH (NP095_07995).

dTDP-L-Rha biosynthesis, Glc-1P => dTDP-L-Rha (module M00793, complete in this genome)
(1) D-Glucose 1-phosphate <=> dTDP-glucose. dTTP + D-Glucose 1-phosphate <=> Diphosphate + dTDP-glucose (R02328, EC 2.7.7.24). Catalysed by glucose-1-phosphate thymidylyltransferase: rfbA (NP095_13405).
(2) dTDP-glucose <=> dTDP-4-oxo-6-deoxy-D-glucose. dTDP-glucose <=> dTDP-4-oxo-6-deoxy-D-glucose + H2O (R06513, EC 4.2.1.46). Catalysed by dTDP-glucose 4,6-dehydratase: NP095_09240, rfbB (NP095_13400).
(3) dTDP-4-oxo-6-deoxy-D-glucose <=> dTDP-4-dehydro-beta-L-rhamnose (R06514, EC 5.1.3.13). Catalysed by dTDP-4-dehydrorhamnose 3,5-epimerase/reductase: NP095_13395.
(4) dTDP-4-dehydro-beta-L-rhamnose <=> dTDP-L-rhamnose. dTDP-L-rhamnose + NADP+ <=> dTDP-4-dehydro-beta-L-rhamnose + NADPH + H+ (R02777, EC 1.1.1.133). Catalysed by dTDP-4-dehydrorhamnose 3,5-epimerase/reductase: NP095_13395.

Lipoic acid biosynthesis, plants and bacteria, octanoyl-ACP => dihydrolipoyl-E2/H (module M00881, complete in this genome)
(1) Octanoyl-[acp] <=> [Lipoyl-carrier protein E2]-N6-octanoyl-L-lysine. Octanoyl-[acp] + Lipoyl-carrier protein E2 <=> [Lipoyl-carrier protein E2]-N6-octanoyl-L-lysine + Acyl-carrier protein (R12427, EC 2.3.1.181). Catalysed by lipoyl(octanoyl) transferase: lipB (NP095_05715).
(2) [Lipoyl-carrier protein E2]-N6-octanoyl-L-lysine <=> Enzyme N6-(dihydrolipoyl)lysine. [Lipoyl-carrier protein E2]-N6-octanoyl-L-lysine + [Fe-S] cluster scaffold protein carrying a [4Fe-4S]2+ cluster + 2 S-Adenosyl-L-methionine + 2 Reduced [2Fe-2S] ferredoxin + 8 H+ <=> Enzyme N6-(dihydrolipoyl)lysine + [Fe-S] cluster scaffold protein + 2 Hydrogen sulfide + 4 Fe2+ + 2 L-Methionine + 2 5'-Deoxyadenosine + 2 Oxidized [2Fe-2S] ferredoxin (R12423, EC 2.8.1.8). Catalysed by lipoyl synthase: lipA (NP095_05705).
(3) From the substrate of step 1: Octanoyl-[acp] <=> [Glycine cleavage system H]-N6-octanoyl-L-lysine. Octanoyl-[acp] + Glycine cleavage system H <=> [Glycine cleavage system H]-N6-octanoyl-L-lysine + Acyl-carrier protein (R12428, EC 2.3.1.181). Catalysed by lipoyl(octanoyl) transferase: lipB.
(4) [Glycine cleavage system H]-N6-octanoyl-L-lysine <=> Dihydrolipoylprotein. [Glycine cleavage system H]-N6-octanoyl-L-lysine + [Fe-S] cluster scaffold protein carrying a [4Fe-4S]2+ cluster + 2 S-Adenosyl-L-methionine + 2 Reduced [2Fe-2S] ferredoxin + 8 H+ <=> Dihydrolipoylprotein + [Fe-S] cluster scaffold protein + 2 Hydrogen sulfide + 4 Fe2+ + 2 L-Methionine + 2 5'-Deoxyadenosine + 2 Oxidized [2Fe-2S] ferredoxin (R12424, EC 2.8.1.8). Catalysed by lipoyl synthase: lipA.

Ornithine-ammonia cycle (module M00978, complete in this genome)
(1) Ammonia <=> L-Glutamine. Reaction R00253.
(2) L-Glutamine <=> Carbamoyl phosphate. 2 ATP + L-Glutamine + HCO3- + H2O <=> 2 ADP + Orthophosphate + L-Glutamate + Carbamoyl phosphate (R00575, EC 6.3.5.5). Catalysed by carbamoyl-phosphate synthase large subunit: carB (NP095_07285); carbamoyl-phosphate synthase small subunit: carA (NP095_07280).
(3) Carbamoyl phosphate <=> L-Citrulline. Carbamoyl phosphate + L-Ornithine <=> Orthophosphate + L-Citrulline (R01398, EC 2.1.3.3). Catalysed by ornithine carbamoyltransferase: argF (NP095_10100).
(4) L-Citrulline <=> N-(L-Arginino)succinate. ATP + L-Citrulline + L-Aspartate <=> AMP + Diphosphate + N-(L-Arginino)succinate (R01954, EC 6.3.4.5). Catalysed by argininosuccinate synthase: argG (NP095_10125).
(5) N-(L-Arginino)succinate <=> L-Arginine. N-(L-Arginino)succinate <=> Fumarate + L-Arginine (R01086, EC 4.3.2.1). Catalysed by argininosuccinate lyase: argH (NP095_10090).
(6) L-Arginine <=> CO2 + Ammonia. Reaction R13308.

C10-C20 isoprenoid biosynthesis, bacteria (module M00364, complete in this genome)
(1) Dimethylallyl diphosphate + Isopentenyl diphosphate <=> Geranyl diphosphate. Dimethylallyl diphosphate + Isopentenyl diphosphate <=> Diphosphate + Geranyl diphosphate (R01658, EC 2.5.1.1). Catalysed by geranylgeranyl diphosphate synthase, type I: NP095_05935; geranylgeranyl diphosphate synthase, type II: NP095_00150.
(2) Geranyl diphosphate + Isopentenyl diphosphate <=> trans,trans-Farnesyl diphosphate. Geranyl diphosphate + Isopentenyl diphosphate <=> Diphosphate + trans,trans-Farnesyl diphosphate (R02003, EC 2.5.1.10). Catalysed by geranylgeranyl diphosphate synthase, type I: NP095_05935; geranylgeranyl diphosphate synthase, type II: NP095_00150.
(3) trans,trans-Farnesyl diphosphate + Isopentenyl diphosphate <=> Geranylgeranyl diphosphate. trans,trans-Farnesyl diphosphate + Isopentenyl diphosphate <=> Diphosphate + Geranylgeranyl diphosphate (R02061, EC 2.5.1.29). Catalysed by geranylgeranyl diphosphate synthase, type I: NP095_05935; geranylgeranyl diphosphate synthase, type II: NP095_00150.

Adenine ribonucleotide biosynthesis, IMP => ADP,ATP (module M00049, complete in this genome)
(1) IMP <=> N6-(1,2-Dicarboxyethyl)-AMP. Reaction R01135.
(2) N6-(1,2-Dicarboxyethyl)-AMP <=> AMP. N6-(1,2-Dicarboxyethyl)-AMP <=> Fumarate + AMP (R01083, EC 4.3.2.2). Catalysed by adenylosuccinate lyase: purB.
(3) AMP <=> ADP. ATP + AMP <=> 2 ADP (R00127, EC 2.7.4.3). Catalysed by adenylate kinase: NP095_02420.
(4) ADP <=> ATP. ATP + NDP <=> ADP + Nucleoside triphosphate (R00331, EC 2.7.4.6). Catalysed by nucleoside-diphosphate kinase: ndk (NP095_03635).

UDP-Glc biosynthesis, Glc => UDP-Glc (module M00549, complete in this genome)
(1) alpha-D-Glucose <=> alpha-D-Glucose 6-phosphate. Reaction R01786 (NP095_05905), as in step 1 of module M00001.
(2) alpha-D-Glucose 6-phosphate <=> D-Glucose 1-phosphate. D-Glucose 1-phosphate <=> alpha-D-Glucose 6-phosphate (R00959, EC 5.4.2.2). Catalysed by phosphoglucomutase: pgm (NP095_01640).
(3) D-Glucose 1-phosphate <=> UDP-glucose. UTP + D-Glucose 1-phosphate <=> Diphosphate + UDP-glucose (R00289, EC 2.7.7.9). Catalysed by UTP--glucose-1-phosphate uridylyltransferase: NP095_02995.

Leucine biosynthesis, 2-oxoisovalerate => 2-oxoisocaproate (module M00432, complete in this genome)
(1) 3-Methyl-2-oxobutanoic acid + Acetyl-CoA <=> alpha-Isopropylmalate. alpha-Isopropylmalate + CoA <=> Acetyl-CoA + 3-Methyl-2-oxobutanoic acid + H2O (R01213, EC 2.3.3.13). Catalysed by 2-isopropylmalate synthase: leuA (NP095_05000), cimA (NP095_07460).
(2) alpha-Isopropylmalate => (2R,3S)-3-Isopropylmalate. alpha-Isopropylmalate <=> 2-Isopropylmaleate + H2O (R03968, EC 4.2.1.33). Catalysed by 3-isopropylmalate/(R)-2-methylmalate dehydratase large subunit: leuC (NP095_05160); 3-isopropylmalate/(R)-2-methylmalate dehydratase small subunit: leuD (NP095_05165). Then: (2R,3S)-3-Isopropylmalate <=> 2-Isopropylmaleate + H2O (R04001, EC 4.2.1.33). Catalysed by 3-isopropylmalate/(R)-2-methylmalate dehydratase large subunit: leuC; 3-isopropylmalate/(R)-2-methylmalate dehydratase small subunit: leuD.
(3) (2R,3S)-3-Isopropylmalate <=> 4-Methyl-2-oxopentanoate. Reaction R04426 then R01652.

GDP-Man biosynthesis, Fru-6P => GDP-Man (module M01000, complete in this genome)
(1) D-Fructose 6-phosphate <=> D-Mannose 6-phosphate. D-Mannose 6-phosphate <=> D-Fructose 6-phosphate (R00772, EC 5.3.1.8). Catalysed by mannose-6-phosphate isomerase: manA (NP095_01390).
(2) D-Mannose 6-phosphate <=> D-Mannose 1-phosphate (R01818, EC 5.4.2.8). Catalysed by phosphomannomutase: NP095_12600.
(3) D-Mannose 1-phosphate <=> GDP-mannose. GTP + D-Mannose 1-phosphate <=> Diphosphate + GDP-mannose (R00885, EC 2.7.7.13). Catalysed by mannose-1-phosphate guanylyltransferase: NP095_09335; mannose-1-phosphate guanylyltransferase: NP095_01380.

Proline biosynthesis, glutamate => proline (module M00015, complete in this genome)
(1) L-Glutamate <=> L-Glutamyl 5-phosphate. ATP + L-Glutamate <=> ADP + L-Glutamyl 5-phosphate (R00239, EC 2.7.2.11). Catalysed by glutamate 5-kinase: proB (NP095_04435).
(2) L-Glutamyl 5-phosphate <=> L-Glutamate 5-semialdehyde. Reaction R03313.
(3) L-Glutamate 5-semialdehyde <=> (S)-1-Pyrroline-5-carboxylate. L-Glutamate 5-semialdehyde <=> (S)-1-Pyrroline-5-carboxylate + H2O (R03314). Non-enzymatic.
(4) (S)-1-Pyrroline-5-carboxylate <=> L-Proline. L-Proline + NADP+ <=> (S)-1-Pyrroline-5-carboxylate + NADPH + H+ (R01251, EC 1.5.1.2). Catalysed by pyrroline-5-carboxylate reductase: proC (NP095_01835).

Thiamine salvage pathway, HMP/HET => TMP (module M00899, complete in this genome)
(1) 5-(2-Hydroxyethyl)-4-methylthiazole <=> 4-Methyl-5-(2-phosphooxyethyl)thiazole. ATP + 5-(2-Hydroxyethyl)-4-methylthiazole <=> ADP + 4-Methyl-5-(2-phosphooxyethyl)thiazole (R04448, EC 2.7.1.50). Catalysed by hydroxyethylthiazole kinase: thiM (NP095_14935).
(2) New starting compound: 4-Amino-5-hydroxymethyl-2-methylpyrimidine <=> 4-Amino-2-methyl-5-(phosphooxymethyl)pyrimidine. Reaction R03471.
(3) 4-Amino-2-methyl-5-(phosphooxymethyl)pyrimidine <=> 4-Amino-5-hydroxymethyl-2-methylpyrimidine diphosphate. Reaction R04509.
(4) 4-Amino-5-hydroxymethyl-2-methylpyrimidine diphosphate + 4-Methyl-5-(2-phosphooxyethyl)thiazole <=> Thiamin monophosphate. 4-Amino-5-hydroxymethyl-2-methylpyrimidine diphosphate + 4-Methyl-5-(2-phosphooxyethyl)thiazole <=> Diphosphate + Thiamin monophosphate (R03223, EC 2.5.1.3). Catalysed by thiamine-phosphate pyrophosphorylase: thiE (NP095_14940).

UDP-Galf biosynthesis, UDP-Glc => UDP-Galf (module M01004, complete in this genome)
(1) UDP-glucose <=> UDP-alpha-D-galactose (R00291, EC 5.1.3.2). Catalysed by UDP-glucose 4-epimerase: NP095_01855, galE (NP095_06245).
(2) UDP-alpha-D-galactose <=> UDP-alpha-D-galactofuranose (R00505, EC 5.4.99.9). Catalysed by UDP-galactopyranose mutase: glf (NP095_04810).

Tetrahydrofolate biosynthesis, GTP => THF (module M00126, partly present)
(1) GTP <=> Formamidopyrimidine nucleoside triphosphate. GTP + H2O <=> Formamidopyrimidine nucleoside triphosphate (R00428, EC 3.5.4.16). Catalysed by GTP cyclohydrolase IA: folE (NP095_13460).
(2) Formamidopyrimidine nucleoside triphosphate <=> 2,5-Diaminopyrimidine nucleoside triphosphate. Formamidopyrimidine nucleoside triphosphate + H2O <=> 2,5-Diaminopyrimidine nucleoside triphosphate + Formate (R05046, EC 3.5.4.16). Catalysed by GTP cyclohydrolase IA: folE.
(3) 2,5-Diaminopyrimidine nucleoside triphosphate <=> 2,5-Diamino-6-(5'-triphosphoryl-3',4'-trihydroxy-2'-oxopentyl)-amino-4-oxopyrimidine (R05048, EC 3.5.4.16). Catalysed by GTP cyclohydrolase IA: folE.
(4) 2,5-Diamino-6-(5'-triphosphoryl-3',4'-trihydroxy-2'-oxopentyl)-amino-4-oxopyrimidine <=> 7,8-Dihydroneopterin 3'-triphosphate. 7,8-Dihydroneopterin 3'-triphosphate + H2O <=> 2,5-Diamino-6-(5'-triphosphoryl-3',4'-trihydroxy-2'-oxopentyl)-amino-4-oxopyrimidine (R04639, EC 3.5.4.16). Catalysed by GTP cyclohydrolase IA: folE.
(5) 7,8-Dihydroneopterin 3'-triphosphate <=> Dihydroneopterin phosphate. Reaction R04638.
(6) Dihydroneopterin phosphate <=> 7,8-Dihydroneopterin. Reaction R04621.
Alternative to steps 5-6: 7,8-Dihydroneopterin 3'-triphosphate <=> 7,8-Dihydroneopterin. 7,8-Dihydroneopterin 3'-triphosphate + 3 H2O <=> 7,8-Dihydroneopterin + 3 Orthophosphate (R04620, EC 3.1.3.1). Catalysed by alkaline phosphatase: phoA (NP095_12170).
(7) 7,8-Dihydroneopterin <=> 6-(Hydroxymethyl)-7,8-dihydropterin. 7,8-Dihydroneopterin <=> Glycolaldehyde + 6-(Hydroxymethyl)-7,8-dihydropterin (R03504, EC 4.1.2.25). Catalysed by 7,8-dihydroneopterin aldolase/epimerase/oxygenase: folB (NP095_13445).
(8) 6-(Hydroxymethyl)-7,8-dihydropterin <=> 6-Hydroxymethyl-7,8-dihydropterin diphosphate. ATP + 6-(Hydroxymethyl)-7,8-dihydropterin <=> AMP + 6-Hydroxymethyl-7,8-dihydropterin diphosphate (R03503, EC 2.7.6.3). Catalysed by 2-amino-4-hydroxy-6-hydroxymethyldihydropteridine diphosphokinase: folK (NP095_13440).
(9) From the product of step 7: 6-(Hydroxymethyl)-7,8-dihydropterin <=> Dihydropteroate. 6-(Hydroxymethyl)-7,8-dihydropterin + 4-Aminobenzoate <=> Dihydropteroate + H2O (R03066, EC 2.5.1.15). Catalysed by dihydropteroate synthase: folP (NP095_13455).
(10) From the product of step 8: 6-Hydroxymethyl-7,8-dihydropterin diphosphate <=> Dihydropteroate. 6-Hydroxymethyl-7,8-dihydropterin diphosphate + 4-Aminobenzoate <=> Diphosphate + Dihydropteroate (R03067, EC 2.5.1.15). Catalysed by dihydropteroate synthase: folP.
(11) Dihydropteroate <=> Dihydrofolate. Reaction R02237.
(12) Dihydrofolate <=> Tetrahydrofolate. Reaction R00936 or R00939.

Citrate cycle (TCA cycle, Krebs cycle) (module M00009, partly present)
(1) Acetyl-CoA + Oxaloacetate <=> Citrate. Reaction R00351.
(2) Citrate <=> Isocitrate. Reaction R01325 (acnA), as in step 2 of module M00010. Then: Reaction R01900 (acnA), as in step 2 of module M00010. Alternatively: Reaction R01324 (acnA), as in step 2 of module M00010.
(3) Isocitrate <=> 2-Oxoglutarate. Reaction R01899 (NP095_12765), as in step 3 of module M00010. Then: Reaction R00268 (NP095_12765), as in step 3 of module M00010. Alternatively: Reaction R00267 (NP095_12765), as in step 3 of module M00010.
(4) 2-Oxoglutarate + Enzyme N6-(lipoyl)lysine => [Dihydrolipoyllysine-residue succinyltransferase] S-succinyldihydrolipoyllysine. 2-Oxoglutarate + Thiamin diphosphate <=> 3-Carboxy-1-hydroxypropyl-ThPP + CO2 (R00621, EC 1.2.4.2). Catalysed by multifunctional 2-oxoglutarate metabolism enzyme: NP095_10815. Then: 3-Carboxy-1-hydroxypropyl-ThPP + Enzyme N6-(lipoyl)lysine <=> [Dihydrolipoyllysine-residue succinyltransferase] S-succinyldihydrolipoyllysine + Thiamin diphosphate (R03316, EC 1.2.4.2). Catalysed by multifunctional 2-oxoglutarate metabolism enzyme: NP095_10815. Alternatively: 2-Oxoglutarate + Enzyme N6-(lipoyl)lysine <=> [Dihydrolipoyllysine-residue succinyltransferase] S-succinyldihydrolipoyllysine + CO2 (R01700, EC 1.2.4.2). Catalysed by multifunctional 2-oxoglutarate metabolism enzyme: NP095_10815.
(5) [Dihydrolipoyllysine-residue succinyltransferase] S-succinyldihydrolipoyllysine => Succinyl-CoA + Enzyme N6-(dihydrolipoyl)lysine. Succinyl-CoA + Enzyme N6-(dihydrolipoyl)lysine <=> CoA + [Dihydrolipoyllysine-residue succinyltransferase] S-succinyldihydrolipoyllysine (R02570, EC 2.3.1.61). Catalysed by multifunctional 2-oxoglutarate metabolism enzyme: NP095_10815.
(6) Enzyme N6-(dihydrolipoyl)lysine <=> Enzyme N6-(lipoyl)lysine. Enzyme N6-(dihydrolipoyl)lysine + NAD+ <=> Enzyme N6-(lipoyl)lysine + NADH + H+ (R07618, EC 1.8.1.4). Catalysed by dihydrolipoyl dehydrogenase: lpdA.
(7) Succinyl-CoA <=> Succinate. ATP + Succinate + CoA <=> ADP + Orthophosphate + Succinyl-CoA (R00405, EC 6.2.1.5). Catalysed by succinyl-CoA synthetase alpha subunit: sucD (NP095_12855); succinyl-CoA synthetase beta subunit: sucC (NP095_12850).
(8) Succinate <=> Fumarate. Quinone + Succinate <=> Hydroquinone + Fumarate (R02164, EC 1.3.5.1). Catalysed by succinate dehydrogenase flavoprotein subunit: NP095_12720.
(9) Fumarate <=> (S)-Malate. Reaction R01082.
(10) (S)-Malate <=> Oxaloacetate. Reaction R00342 or R00361.

C5 isoprenoid biosynthesis, non-mevalonate pathway (module M00096, partly present)
(1) D-Glyceraldehyde 3-phosphate + Pyruvate <=> 1-Deoxy-D-xylulose 5-phosphate. Pyruvate + D-Glyceraldehyde 3-phosphate <=> 1-Deoxy-D-xylulose 5-phosphate + CO2 (R05636, EC 2.2.1.7). Catalysed by 1-deoxy-D-xylulose-5-phosphate synthase: dxs (NP095_08960).
(2) 1-Deoxy-D-xylulose 5-phosphate <=> 2-C-Methyl-D-erythritol 4-phosphate. 2-C-Methyl-D-erythritol 4-phosphate + NADP+ <=> 1-Deoxy-D-xylulose 5-phosphate + NADPH + H+ (R05688, EC 1.1.1.267). Catalysed by 1-deoxy-D-xylulose-5-phosphate reductoisomerase: dxr (NP095_09730).
(3) 2-C-Methyl-D-erythritol 4-phosphate <=> 4-(Cytidine 5'-diphospho)-2-C-methyl-D-erythritol. Reaction R05633.
(4) 4-(Cytidine 5'-diphospho)-2-C-methyl-D-erythritol <=> 2-Phospho-4-(cytidine 5'-diphospho)-2-C-methyl-D-erythritol. 4-(Cytidine 5'-diphospho)-2-C-methyl-D-erythritol + ATP <=> 2-Phospho-4-(cytidine 5'-diphospho)-2-C-methyl-D-erythritol + ADP (R05634, EC 2.7.1.148). Catalysed by 4-diphosphocytidyl-2-C-methyl-D-erythritol kinase: NP095_03090.
(5) 2-Phospho-4-(cytidine 5'-diphospho)-2-C-methyl-D-erythritol <=> 2-C-Methyl-D-erythritol 2,4-cyclodiphosphate. 2-Phospho-4-(cytidine 5'-diphospho)-2-C-methyl-D-erythritol <=> 2-C-Methyl-D-erythritol 2,4-cyclodiphosphate + CMP (R05637, EC 4.6.1.12). Catalysed by 2-C-methyl-D-erythritol 2,4-cyclodiphosphate synthase: ispF (NP095_13250).
(6) 2-C-Methyl-D-erythritol 2,4-cyclodiphosphate <=> 1-Hydroxy-2-methyl-2-butenyl 4-diphosphate. 2-C-Methyl-D-erythritol 2,4-cyclodiphosphate + 2 Reduced ferredoxin <=> 1-Hydroxy-2-methyl-2-butenyl 4-diphosphate + H2O + 2 Oxidized ferredoxin (R08689, EC 1.17.7.1). Catalysed by (E)-4-hydroxy-3-methylbut-2-enyl-diphosphate synthase: ispG (NP095_09720). Alternatively: 1-Hydroxy-2-methyl-2-butenyl 4-diphosphate + H2O + Oxidized flavodoxin <=> 2-C-Methyl-D-erythritol 2,4-cyclodiphosphate + Reduced flavodoxin (R10859, EC 1.17.7.3). Catalysed by (E)-4-hydroxy-3-methylbut-2-enyl-diphosphate synthase: ispG.
(7) 1-Hydroxy-2-methyl-2-butenyl 4-diphosphate <=> Isopentenyl diphosphate. 1-Hydroxy-2-methyl-2-butenyl 4-diphosphate + 2 Reduced ferredoxin + 2 H+ <=> Isopentenyl diphosphate + 2 Oxidized ferredoxin + H2O (R05884, EC 1.17.7.4). Catalysed by 4-hydroxy-3-methylbut-2-en-1-yl diphosphate reductase: NP095_03685.
(8) Isopentenyl diphosphate <=> Dimethylallyl diphosphate (R01123, EC 5.3.3.2). Catalysed by isopentenyl-diphosphate Delta-isomerase: idi (NP095_00155).

Siroheme biosynthesis, glutamyl-tRNA => siroheme (module M00846, partly present)
(1) L-Glutamyl-tRNA(Glu) <=> (S)-4-Amino-5-oxopentanoate. Reaction R04109.
(2) (S)-4-Amino-5-oxopentanoate <=> 5-Aminolevulinate. 5-Aminolevulinate <=> (S)-4-Amino-5-oxopentanoate (R02272, EC 5.4.3.8). Catalysed by glutamate-1-semialdehyde 2,1-aminomutase: hemL (NP095_01935).
(3) 5-Aminolevulinate <=> Porphobilinogen. 2 5-Aminolevulinate <=> Porphobilinogen + 2 H2O (R00036, EC 4.2.1.24). Catalysed by porphobilinogen synthase: hemB (NP095_01930).
(4) Porphobilinogen <=> Hydroxymethylbilane. 4 Porphobilinogen + H2O <=> Hydroxymethylbilane + 4 Ammonia (R00084, EC 2.5.1.61). Catalysed by hydroxymethylbilane synthase: hemC (NP095_01920).
(5) Hydroxymethylbilane <=> Uroporphyrinogen III. Hydroxymethylbilane <=> Uroporphyrinogen III + H2O (R03165, EC 4.2.1.75). Catalysed by uroporphyrinogen III methyltransferase / synthase: NP095_01925.
(6) Uroporphyrinogen III <=> Precorrin 2. 2 S-Adenosyl-L-methionine + Uroporphyrinogen III <=> 2 S-Adenosyl-L-homocysteine + Precorrin 2 (R03194, EC 2.1.1.107). Catalysed by uroporphyrin-III C-methyltransferase / precorrin-2 dehydrogenase / sirohydrochlorin ferrochelatase: cobA (NP095_08045); uroporphyrinogen III methyltransferase / synthase: NP095_01925.
(7) Precorrin 2 <=> Sirohydrochlorin. Precorrin 2 + NAD+ <=> Sirohydrochlorin + NADH + H+ (R03947, EC 1.3.1.76). Catalysed by uroporphyrin-III C-methyltransferase / precorrin-2 dehydrogenase / sirohydrochlorin ferrochelatase: cobA.
(8) Sirohydrochlorin <=> Siroheme. Siroheme + 2 H+ <=> Fe2+ + Sirohydrochlorin (R02864, EC 4.99.1.4). Catalysed by uroporphyrin-III C-methyltransferase / precorrin-2 dehydrogenase / sirohydrochlorin ferrochelatase: cobA.

Shikimate pathway, phosphoenolpyruvate + erythrose-4P => chorismate (module M00022, partly present)
(1) Phosphoenolpyruvate + D-Erythrose 4-phosphate <=> 2-Dehydro-3-deoxy-D-arabino-heptonate 7-phosphate. Phosphoenolpyruvate + D-Erythrose 4-phosphate + H2O <=> 2-Dehydro-3-deoxy-D-arabino-heptonate 7-phosphate + Orthophosphate (R01826, EC 2.5.1.54). Catalysed by 3-deoxy-7-phosphoheptulonate synthase: NP095_05925.
(2) 2-Dehydro-3-deoxy-D-arabino-heptonate 7-phosphate <=> 3-Dehydroquinate. 2-Dehydro-3-deoxy-D-arabino-heptonate 7-phosphate <=> 3-Dehydroquinate + Orthophosphate (R03083, EC 4.2.3.4). Catalysed by 3-dehydroquinate synthase: aroB (NP095_07045).
(3) 3-Dehydroquinate <=> 3-Dehydroshikimate. 3-Dehydroquinate <=> 3-Dehydroshikimate + H2O (R03084, EC 4.2.1.10). Catalysed by 3-dehydroquinate dehydratase II: aroQ (NP095_00705).
(4) 3-Dehydroshikimate <=> Shikimate. Reaction R02413.
(5) Shikimate <=> Shikimate 3-phosphate. ATP + Shikimate <=> ADP + Shikimate 3-phosphate (R02412, EC 2.7.1.71). Catalysed by shikimate kinase: NP095_07040.
(6) Shikimate 3-phosphate <=> 5-O-(1-Carboxyvinyl)-3-phosphoshikimate. Phosphoenolpyruvate + Shikimate 3-phosphate <=> Orthophosphate + 5-O-(1-Carboxyvinyl)-3-phosphoshikimate (R03460, EC 2.5.1.19). Catalysed by 3-phosphoshikimate 1-carboxyvinyltransferase: aroA (NP095_10900).
(7) 5-O-(1-Carboxyvinyl)-3-phosphoshikimate <=> Chorismate. 5-O-(1-Carboxyvinyl)-3-phosphoshikimate <=> Chorismate + Orthophosphate (R01714, EC 4.2.3.5). Catalysed by chorismate synthase: aroC (NP095_07035).

Leucine degradation, leucine => acetoacetate + acetyl-CoA (module M00036, partly present)
(1) L-Leucine <=> 4-Methyl-2-oxopentanoate. L-Leucine + 2-Oxoglutarate <=> 4-Methyl-2-oxopentanoate + L-Glutamate (R01090, EC 2.6.1.42). Catalysed by branched-chain amino acid aminotransferase: NP095_06565.
(2) 4-Methyl-2-oxopentanoate + Enzyme N6-(lipoyl)lysine => [Dihydrolipoyllysine-residue (2-methylpropanoyl)transferase] S-(3-methylbutanoyl)dihydrolipoyllysine. 4-Methyl-2-oxopentanoate + Thiamin diphosphate <=> 3-Methyl-1-hydroxybutyl-ThPP + CO2 (R07601, EC 1.2.4.4). Catalysed by 2-oxoisovalerate dehydrogenase E1 component subunit alpha: pdhA (NP095_14210); 2-oxoisovalerate dehydrogenase E1 component: NP095_10800. Then: 3-Methyl-1-hydroxybutyl-ThPP + Enzyme N6-(lipoyl)lysine <=> [Dihydrolipoyllysine-residue (2-methylpropanoyl)transferase] S-(3-methylbutanoyl)dihydrolipoyllysine + Thiamin diphosphate (R07602, EC 1.2.4.4). Catalysed by 2-oxoisovalerate dehydrogenase E1 component subunit alpha: pdhA; 2-oxoisovalerate dehydrogenase E1 component: NP095_10800.
(3) [Dihydrolipoyllysine-residue (2-methylpropanoyl)transferase] S-(3-methylbutanoyl)dihydrolipoyllysine <=> 3-Methylbutanoyl-CoA + Enzyme N6-(dihydrolipoyl)lysine. 3-Methylbutanoyl-CoA + Enzyme N6-(dihydrolipoyl)lysine <=> CoA + [Dihydrolipoyllysine-residue (2-methylpropanoyl)transferase] S-(3-methylbutanoyl)dihydrolipoyllysine (R04097, EC 2.3.1.168). Catalysed by 2-oxoisovalerate dehydrogenase E2 component (dihydrolipoyl transacylase): NP095_14200.
(4) Enzyme N6-(dihydrolipoyl)lysine <=> Enzyme N6-(lipoyl)lysine. Reaction R07618 (lpdA), as in step 6 of module M00009.
(5) From the product of step 3: 3-Methylbutanoyl-CoA <=> 3-Methylcrotonyl-CoA. 3-Methylbutanoyl-CoA + FAD <=> 3-Methylcrotonyl-CoA + FADH2 (R04095, EC 1.3.8.7). Catalysed by acyl-CoA dehydrogenase: NP095_14670.
(6) 3-Methylcrotonyl-CoA <=> 3-Methylglutaconyl-CoA. Reaction R04138.
(7) 3-Methylglutaconyl-CoA <=> (S)-3-Hydroxy-3-methylglutaryl-CoA. Reaction R02085.
(8) (S)-3-Hydroxy-3-methylglutaryl-CoA <=> Acetoacetate. Reaction R01360.

F420 biosynthesis, archaea (module M00378, partly present)
(1) 5-Amino-6-(1-D-ribitylamino)uracil <=> 5-Amino-5-(4-hydroxybenzyl)-6-(D-ribitylimino)-5,6-dihydrouracil. 5-Amino-6-(1-D-ribitylamino)uracil + L-Tyrosine + S-Adenosyl-L-methionine <=> 5-Amino-5-(4-hydroxybenzyl)-6-(D-ribitylimino)-5,6-dihydrouracil + Iminoglycine + L-Methionine + 5'-Deoxyadenosine (R12161, EC 2.5.1.147). Catalysed by FO synthase: cofG (NP095_12130).
(2) 5-Amino-5-(4-hydroxybenzyl)-6-(D-ribitylimino)-5,6-dihydrouracil <=> 7,8-Didemethyl-8-hydroxy-5-deazariboflavin. 5-Amino-5-(4-hydroxybenzyl)-6-(D-ribitylimino)-5,6-dihydrouracil + S-Adenosyl-L-methionine <=> 7,8-Didemethyl-8-hydroxy-5-deazariboflavin + Ammonia + L-Methionine + 5'-Deoxyadenosine (R12162, EC 4.3.1.32). Catalysed by FO synthase: cofG.
(3) New starting compound: (2S)-2-Phospholactate <=> (2S)-Lactyl-2-diphospho-5'-guanosine. (2S)-2-Phospholactate + GTP <=> (2S)-Lactyl-2-diphospho-5'-guanosine + Diphosphate (R09397, EC 2.7.7.68). Catalysed by 2-phospho-L-lactate/phosphoenolpyruvate guanylyltransferase: cofC (NP095_12140).
(4) (2S)-Lactyl-2-diphospho-5'-guanosine + 7,8-Didemethyl-8-hydroxy-5-deazariboflavin <=> Coenzyme F420-0. 7,8-Didemethyl-8-hydroxy-5-deazariboflavin + (2S)-Lactyl-2-diphospho-5'-guanosine <=> Coenzyme F420-0 + GMP (R09398, EC 2.7.8.28). Catalysed by LPPG:FO 2-phospho-L-lactate transferase: cofD (NP095_12150).
(5) Coenzyme F420-0 <=> Coenzyme F420-1. Coenzyme F420-0 + GTP + L-Glutamate <=> Coenzyme F420-1 + GDP + Orthophosphate (R09399, EC 6.3.2.31). Catalysed by dehydro coenzyme F420 reductase / coenzyme F420-0:L-glutamate ligase / coenzyme F420-1:gamma-L-glutamate ligase: cofE (NP095_12155).
(6) Coenzyme F420-1 <=> Coenzyme F420. Coenzyme F420-1 + GTP + L-Glutamate <=> Coenzyme F420 + GDP + Orthophosphate (R09400, EC 6.3.2.34). Catalysed by dehydro coenzyme F420 reductase / coenzyme F420-0:L-glutamate ligase / coenzyme F420-1:gamma-L-glutamate ligase: cofE.

Heme biosynthesis, plants and bacteria, glutamate => heme (module M00121, partly present)
(1) L-Glutamate <=> L-Glutamyl-tRNA(Glu). tRNA(Glu) + L-Glutamate + ATP <=> L-Glutamyl-tRNA(Glu) + Diphosphate + AMP (R05578, EC 6.1.1.17). Catalysed by glutamyl-tRNA synthetase: gluQRS (NP095_01550), gltX (NP095_05060).
(2) L-Glutamyl-tRNA(Glu) <=> (S)-4-Amino-5-oxopentanoate. Reaction R04109.
(3) (S)-4-Amino-5-oxopentanoate <=> 5-Aminolevulinate. Reaction R02272 (hemL), as in step 2 of module M00846.
(4) 5-Aminolevulinate <=> Porphobilinogen. Reaction R00036 (hemB), as in step 3 of module M00846.
(5) Porphobilinogen <=> Hydroxymethylbilane. Reaction R00084 (hemC), as in step 4 of module M00846.
(6) Hydroxymethylbilane <=> Uroporphyrinogen III. Reaction R03165 (NP095_01925), as in step 5 of module M00846.
(7) Uroporphyrinogen III <=> Coproporphyrinogen III. Uroporphyrinogen III <=> Coproporphyrinogen III + 4 CO2 (R03197, EC 4.1.1.37). Catalysed by uroporphyrinogen decarboxylase: hemE (NP095_06475).
(8) Coproporphyrinogen III <=> Protoporphyrinogen IX. Reaction R03220 or R06895.
(9) Protoporphyrinogen IX <=> Protoporphyrin. Reaction R03222 or R09489 or R12605.
(10) Protoporphyrin <=> Heme. Reaction R00310.

Tryptophan biosynthesis, chorismate => tryptophan (module M00023, partly present)
(1) Chorismate <=> Anthranilate. Reaction R00985 or R00986.
(2) Anthranilate <=> N-(5-Phospho-D-ribosyl)anthranilate. N-(5-Phospho-D-ribosyl)anthranilate + Diphosphate <=> Anthranilate + 5-Phospho-alpha-D-ribose 1-diphosphate (R01073, EC 2.4.2.18). Catalysed by anthranilate phosphoribosyltransferase: trpD (NP095_05870).
(3) N-(5-Phospho-D-ribosyl)anthranilate <=> 1-(2-Carboxyphenylamino)-1-deoxy-D-ribulose 5-phosphate (R03509, EC 5.3.1.24). Catalysed by phosphoribosyl isomerase A: priA.
(4) 1-(2-Carboxyphenylamino)-1-deoxy-D-ribulose 5-phosphate <=> Indoleglycerol phosphate. 1-(2-Carboxyphenylamino)-1-deoxy-D-ribulose 5-phosphate <=> Indoleglycerol phosphate + CO2 + H2O (R03508, EC 4.1.1.48). Catalysed by indole-3-glycerol phosphate synthase: trpC (NP095_06200).
(5) Indoleglycerol phosphate <=> L-Tryptophan. L-Serine + Indoleglycerol phosphate <=> L-Tryptophan + D-Glyceraldehyde 3-phosphate + H2O (R02722, EC 4.2.1.20). Catalysed by tryptophan synthase alpha chain: trpA (NP095_06210); tryptophan synthase beta chain: trpB (NP095_06205).

Guanine ribonucleotide biosynthesis, IMP => GDP,GTP (module M00050, partly present)
(1) IMP <=> Xanthosine 5'-phosphate. Reaction R01130.
(2) Xanthosine 5'-phosphate <=> GMP. ATP + Xanthosine 5'-phosphate + Ammonia <=> AMP + Diphosphate + GMP (R01230, EC 6.3.5.2). Catalysed by GMP synthase (glutamine-hydrolysing): guaA (NP095_12910). Alternatively: ATP + Xanthosine 5'-phosphate + L-Glutamine + H2O <=> AMP + Diphosphate + GMP + L-Glutamate (R01231, EC 6.3.5.2). Catalysed by GMP synthase (glutamine-hydrolysing): guaA.
(3) GMP <=> GDP. ATP + GMP <=> ADP + GDP (R00332, EC 2.7.4.8). Catalysed by guanylate kinase: gmk (NP095_07325).
(4) GDP <=> GTP. ATP + GDP <=> ADP + GTP (R00330, EC 2.7.4.6). Catalysed by nucleoside-diphosphate kinase: ndk.

Deoxyribonucleotide biosynthesis, ADP/GDP/CDP/UDP => dATP/dGTP/dCTP/dUTP (module M00053, partly present)
(1) ADP <=> dADP. Reaction R02017.
(2) dADP <=> dATP. ATP + dADP <=> ADP + dATP (R01137, EC 2.7.4.6). Catalysed by nucleoside-diphosphate kinase: ndk.
(3) New starting compound: GDP <=> dGDP. Reaction R02019.
(4) dGDP <=> dGTP. ATP + dGDP <=> ADP + dGTP (R01857, EC 2.7.4.6). Catalysed by nucleoside-diphosphate kinase: ndk.
(5) New starting compound: CDP <=> dCDP. Reaction R02024.
(6) dCDP <=> dCTP. ATP + dCDP <=> ADP + dCTP (R02326, EC 2.7.4.6). Catalysed by nucleoside-diphosphate kinase: ndk.
(7) New starting compound: UDP <=> dUDP. Reaction R02018.
(8) dUDP <=> dUTP. ATP + dUDP <=> ADP + dUTP (R02331, EC 2.7.4.6). Catalysed by nucleoside-diphosphate kinase: ndk.

NAD biosynthesis, aspartate => quinolinate => NAD (module M00115, partly present)
(1) L-Aspartate <=> Iminoaspartate. L-Aspartate + Oxygen <=> Iminoaspartate + Hydrogen peroxide (R00481, EC 1.4.3.16). Catalysed by L-aspartate oxidase: nadB (NP095_10420).
(2) Iminoaspartate <=> Quinolinate. Quinolinate + 2 H2O + Orthophosphate <=> Iminoaspartate + Glycerone phosphate (R04292, EC 2.5.1.72). Catalysed by quinolinate synthase: nadA (NP095_10425).
(3) Quinolinate <=> Nicotinate D-ribonucleotide. Nicotinate D-ribonucleotide + Diphosphate + CO2 <=> Quinolinate + 5-Phospho-alpha-D-ribose 1-diphosphate (R03348, EC 2.4.2.19). Catalysed by nicotinate-nucleotide pyrophosphorylase (carboxylating): nadC (NP095_10415).
(4) Nicotinate D-ribonucleotide <=> Deamino-NAD+. ATP + Nicotinate D-ribonucleotide <=> Diphosphate + Deamino-NAD+ (R03005, EC 2.7.7.18). Catalysed by nicotinate-nucleotide adenylyltransferase: nadD (NP095_04460).
(5) Deamino-NAD+ <=> NAD+. Reaction R00189 or R00257.

Pantothenate biosynthesis, valine/L-aspartate => pantothenate (module M00119, partly present)
(1) L-Valine <=> 3-Methyl-2-oxobutanoic acid. Reaction R01214 (NP095_06565), as in step 5 of module M00019.
(2) 3-Methyl-2-oxobutanoic acid <=> 2-Dehydropantoate. 5,10-Methylenetetrahydrofolate + 3-Methyl-2-oxobutanoic acid + H2O <=> Tetrahydrofolate + 2-Dehydropantoate (R01226, EC 2.1.2.11). Catalysed by 3-methyl-2-oxobutanoate hydroxymethyltransferase: panB (NP095_05445).
(3) 2-Dehydropantoate <=> (R)-Pantoate. Reaction R02472.
